One subsystem of Path2Models BMID000000140483, a genome-scale metabolic model of Yersinia pseudotuberculosis serotype IB (strain PB1/+): 1 reaction and 2 genes.
The model assigns no subsystems; reactions are grouped by the KEGG pathway of their KEGG reaction, so a group may be only a fragment of its pathway. Arrows are two-way because the pipeline did not curate directions.

1. (1S,2R)-1-C-(indol-3-yl)glycerol 3-phosphate D-glyceraldehyde-3-phosphate-lyase, EC 4.1.2.8, 4.2.1.20
   indole + D-glyceraldehyde 3-phosphate <-> (1S,2R)-1-C-(indol-3-yl)glycerol 3-phosphate(2-)  (intracellular)
   Genes: YPTS_2196 or MetaCyc_GHIH_2320_MONOMER

Genes: YPTS_2196, MetaCyc_GHIH_2320_MONOMER

Subsystem: Benzoxazinoid biosynthesis